A KEGG organism pathway
Organism: Burkholderia mallei 2000031063 (Prokaryotes > Bacteria > Betaproteobacteria > Burkholderia)
Genes are placed on KEGG's reference pathway by orthology. The organism may not use every step.

[Genes]
- DM57_2562: ribonuclease III [K03685; EC 3.1.26.3]
- DM57_2418: oligoribonuclease [K13288; EC 3.1.-.-]

Name of this pathway: Ribosome biogenesis in eukaryotes - Burkholderia mallei 2000031063
KEGG pathway bmai03008
Class: Genetic Information Processing > Translation
